One subsystem of CFT073 (PaulineGHG/aucomana), a genome-scale metabolic model of an organism or community that the file does not name: 3 reactions and 5 genes.

1. 4-aminobutyrate aminotransferase
   4-aminobutanoate + 2-oxoglutarate <-> succinate semialdehyde + L-glutamate  (cytosol)
   Genes: c3210

2. Putative glutamate dehydrogenase
   NAD(P)+ + H2O + L-glutamate <-> NAD(P)H + 2-oxoglutarate + ammonium + H+  (cytosol)
   Genes: (c0018) or (c2162)

3. Glutamate decarboxylase beta
   H+ + L-glutamate -> CO2 + 4-aminobutanoate  (cytosol)
   Genes: (c4328 and c1922) or (c1922) or (c4328)

Genes: c3210, c0018, c2162, c4328, c1922

Subsystem: GABA shunt